model_updatedBiggDatabase (BioSystemsUM/bit-analysis): Exchange and demand reactions
Organism: an organism or community that the file does not name
137 reactions.

Boundary reactions, extracellular space, closed by default: arg L e L-Arginine; gam e D-Glucosamine; hxan e Hypoxanthine; met L e L-Methionine; cys L e L-Cysteine; man e D-Mannose; ala L e L-Alanine; ptrc e Putrescine; uri e Uridine; etha e Ethanolamine; gly e Glycine; spmd e Spermidine; ade e Adenine; adn e Adenosine; ins e Inosine; gal e D-Galactose; glyc e Glycerol; thm e Thiamin; orot_e_Orotate C5H3N2O4.
Boundary reactions, extracellular space, both ways: mg2 e Magnesium; pi e Phosphate; cobalt2 e Co2+; mn2 e Manganese; phe L e L-Phenylalanine; mobd e Molybdate; zn2 e Zinc; glu D e D-Glutamate; nh4 e Ammonium; meoh e Methanol; gly_glu__L_e_Gly glu L C7H11N2O5; cu2 e Copper; ca2 e Calcium; mbdg_e_Beta Methylglucoside C7H14O6; glc D e D-Glucose; so4 e Sulfate; glx e Glyoxylate; na1 e Sodium; k e Potassium; cl e Chloride; glcn__D_e_D Gluconate C6H11O7; pime e Pimelate.
Boundary reactions, extracellular space, leaves the system: ad e Acetamide; lac L e L-Lactate; csn e Cytosine; h2 e Hydrogen; peamn e Phenethylamine; leu L e L-Leucine; glcn e D-Gluconate; dgsn e Deoxyguanosine; pyr e Pyruvate; dad 2 e Deoxyadenosine; ura e Uracil; fum e Fumarate; asp D e D-Aspartate; asp L e L-Aspartate; bz e Benzoate; 13ppd e 1,3-Propanediol; xyl D e D-Xylose; acald e Acetaldehyde; rbt e Ribitol; gsn e Guanosine; arab L e L-Arabinose; duri e Deoxyuridine; cit e Citrate; tyr L e L-Tyrosine; galt e Galactitol; mnl e D-Mannitol; glcr e D-Glucarate; pro L e L-Proline; mal L e L-Malate; no3 e Nitrate; succ e Succinate; tartr L e L-tartrate; akg e 2-Oxoglutarate; asn L e L-Asparagine; gln L e L-Glutamine; 2obut e 2-Oxobutanoate; sbt D e D-Sorbitol; 3pg e 3-Phospho-D-glycerate; fru e D-Fructose; cytd e Cytidine; val L e L-Valine; acmana e N-Acetyl-D-mannosamine; acac e Acetoacetate; ile L e L-Isoleucine; glu L e L-Glutamate; his L e L-Histidine; gua e Guanine; acgam e N-Acetyl-D-glucosamine; galur e D-Galacturonate; ser D e D-Serine; no2 e Nitrite; xan e Xanthine; ac e Acetate; all D e D-Allose; dcyt e Deoxycytidine; orn e Ornithine; inost e Myo-Inositol; thr L e L-Threonine; lys L e L-Lysine; hco3 e Bicarbonate; aa e Acrylamide; tre e Trehalose; rib D e D-Ribose; ala D e D-Alanine; ser L e L-Serine; etoh e Ethanol; mal D e D-Malate; rmn e L-Rhamnose; trp L e L-Tryptophan; for e Formate; ni2 e Nickel; galct D e D-Galactarate; fuc L e L-Fucose; tym e Tyramine; lyx L e L-Lyxose; icit e Isocitrate.
Boundary reactions, cytosol, leaves the system: 5drib c 5'-deoxyribose; rna_c_RNA c; lipids_c_Lipids c; lac D c D-Lactate; ac c Acetate; hmfurn c 4-hydroxy-5-methyl-3(2H)-furanone; h2 c Hydrogen; succ c Succinate; dialurate c Dialurate; phospholipid_c_Phospholipid c; met L c L-Methionine; lps_c_Lps c; amob c S-Adenosyl-4-methylthio-2-oxobutanoate; cav_c_Cav c; protein c Torasemide-M3.
Boundary reactions, cytosol, both ways: ahcys c S-Adenosyl-L-homocysteine; fum c Fumarate; for c Formate; akg c 2-Oxoglutarate.
Boundary reactions, cytosol, closed by default: 14glucan c 1,4-alpha-D-glucan.